# Metabolic pathways - Sphingomonas koreensis (part 2 of 8)
KEGG pathway skr01100
Organism: Sphingomonas koreensis (Prokaryotes > Bacteria > Alphaproteobacteria > Sphingomonas)
The steps and any description are KEGG's general ones. This genome's genes are matched to them by orthology.

Valine/isoleucine biosynthesis, pyruvate => valine / 2-oxobutanoate => isoleucine (module M00019, complete in this genome)
(1) Pyruvate <=> (S)-2-Acetolactate. (S)-2-Acetolactate + CO2 <=> 2 Pyruvate (R00226, EC 2.2.1.6). Catalysed by acetolactate synthase I/II/III large subunit: BRX40_06750, BRX40_11800, BRX40_13460, BRX40_14825; acetolactate synthase I/III small subunit: BRX40_13455.
(2) (S)-2-Acetolactate <=> 3-Hydroxy-3-methyl-2-oxobutanoic acid (R05071, EC 1.1.1.86). Catalysed by ketol-acid reductoisomerase: BRX40_13450.
(3) 3-Hydroxy-3-methyl-2-oxobutanoic acid => (R)-2,3-Dihydroxy-3-methylbutanoate. (R)-2,3-Dihydroxy-3-methylbutanoate + NADP+ <=> 3-Hydroxy-3-methyl-2-oxobutanoic acid + NADPH + H+ (R04440, EC 1.1.1.86). Catalysed by ketol-acid reductoisomerase: BRX40_13450.
Alternative to steps 2-3: (S)-2-Acetolactate => (R)-2,3-Dihydroxy-3-methylbutanoate. (R)-2,3-Dihydroxy-3-methylbutanoate + NADP+ <=> (S)-2-Acetolactate + NADPH + H+ (R04439, EC 1.1.1.86). Catalysed by ketol-acid reductoisomerase: BRX40_13450.
(4) (R)-2,3-Dihydroxy-3-methylbutanoate <=> 3-Methyl-2-oxobutanoic acid. (R)-2,3-Dihydroxy-3-methylbutanoate <=> 3-Methyl-2-oxobutanoic acid + H2O (R04441, EC 4.2.1.9). Catalysed by dihydroxy-acid dehydratase: BRX40_15280.
(5) 3-Methyl-2-oxobutanoic acid <=> L-Valine. L-Valine + 2-Oxoglutarate <=> 3-Methyl-2-oxobutanoic acid + L-Glutamate (R01214, EC 2.6.1.42). Catalysed by branched-chain amino acid aminotransferase: BRX40_17580.
(6) New starting compound: 2-Oxobutanoate <=> (S)-2-Aceto-2-hydroxybutanoate. Pyruvate + 2-Oxobutanoate <=> (S)-2-Aceto-2-hydroxybutanoate + CO2 (R08648, EC 2.2.1.6). Catalysed by acetolactate synthase I/II/III large subunit: BRX40_06750, BRX40_11800, BRX40_13460, BRX40_14825; acetolactate synthase I/III small subunit: BRX40_13455.
(7) (S)-2-Aceto-2-hydroxybutanoate <=> (R)-3-Hydroxy-3-methyl-2-oxopentanoate (R05069, EC 1.1.1.86). Catalysed by ketol-acid reductoisomerase: BRX40_13450.
(8) (R)-3-Hydroxy-3-methyl-2-oxopentanoate => (R)-2,3-Dihydroxy-3-methylpentanoate. (R)-2,3-Dihydroxy-3-methylpentanoate + NADP+ <=> (R)-3-Hydroxy-3-methyl-2-oxopentanoate + NADPH + H+ (R05068, EC 1.1.1.86). Catalysed by ketol-acid reductoisomerase: BRX40_13450.
(9) (R)-2,3-Dihydroxy-3-methylpentanoate <=> (S)-3-Methyl-2-oxopentanoic acid. (R)-2,3-Dihydroxy-3-methylpentanoate <=> (S)-3-Methyl-2-oxopentanoic acid + H2O (R05070, EC 4.2.1.9). Catalysed by dihydroxy-acid dehydratase: BRX40_15280.
(10) (S)-3-Methyl-2-oxopentanoic acid <=> L-Isoleucine. L-Isoleucine + 2-Oxoglutarate <=> (S)-3-Methyl-2-oxopentanoic acid + L-Glutamate (R02199, EC 2.6.1.42). Catalysed by branched-chain amino acid aminotransferase: BRX40_17580.

Histidine biosynthesis, PRPP => histidine (module M00026, complete in this genome)
(1) 5-Phospho-alpha-D-ribose 1-diphosphate <=> 1-(5-Phospho-D-ribosyl)-ATP. 1-(5-Phospho-D-ribosyl)-ATP + Diphosphate <=> ATP + 5-Phospho-alpha-D-ribose 1-diphosphate (R01071, EC 2.4.2.17). Catalysed by ATP phosphoribosyltransferase: BRX40_08765; ATP phosphoribosyltransferase regulatory subunit: BRX40_03990.
(2) 1-(5-Phospho-D-ribosyl)-ATP <=> Phosphoribosyl-AMP. 1-(5-Phospho-D-ribosyl)-ATP + H2O <=> Phosphoribosyl-AMP + Diphosphate (R04035, EC 3.6.1.31). Catalysed by phosphoribosyl-ATP pyrophosphohydrolase: BRX40_09550.
(3) Phosphoribosyl-AMP <=> 5-(5-Phospho-D-ribosylaminoformimino)-1-(5-phosphoribosyl)-imidazole-4-carboxamide. Phosphoribosyl-AMP + H2O <=> 5-(5-Phospho-D-ribosylaminoformimino)-1-(5-phosphoribosyl)-imidazole-4-carboxamide (R04037, EC 3.5.4.19). Catalysed by phosphoribosyl-AMP cyclohydrolase: BRX40_18480.
(4) 5-(5-Phospho-D-ribosylaminoformimino)-1-(5-phosphoribosyl)-imidazole-4-carboxamide <=> N-(5'-Phospho-D-1'-ribulosylformimino)-5-amino-1-(5''-phospho-D-ribosyl)-4-imidazolecarboxamide (R04640, EC 5.3.1.16). Catalysed by phosphoribosylformimino-5-aminoimidazole carboxamide ribotide isomerase: BRX40_09570.
(5) N-(5'-Phospho-D-1'-ribulosylformimino)-5-amino-1-(5''-phospho-D-ribosyl)-4-imidazolecarboxamide <=> D-erythro-1-(Imidazol-4-yl)glycerol 3-phosphate. N-(5'-Phospho-D-1'-ribulosylformimino)-5-amino-1-(5''-phospho-D-ribosyl)-4-imidazolecarboxamide + L-Glutamine <=> D-erythro-1-(Imidazol-4-yl)glycerol 3-phosphate + 1-(5'-Phosphoribosyl)-5-amino-4-imidazolecarboxamide + L-Glutamate (R04558, EC 4.3.2.10). Catalysed by imidazole glycerol-phosphate synthase subunit HisF: BRX40_09565, BRX40_20885; imidazole glycerol-phosphate synthase subunit HisH: BRX40_09575, BRX40_20890.
(6) D-erythro-1-(Imidazol-4-yl)glycerol 3-phosphate <=> 3-(Imidazol-4-yl)-2-oxopropyl phosphate. D-erythro-1-(Imidazol-4-yl)glycerol 3-phosphate <=> 3-(Imidazol-4-yl)-2-oxopropyl phosphate + H2O (R03457, EC 4.2.1.19). Catalysed by imidazoleglycerol-phosphate dehydratase: BRX40_09585.
(7) 3-(Imidazol-4-yl)-2-oxopropyl phosphate <=> L-Histidinol phosphate. L-Histidinol phosphate + 2-Oxoglutarate <=> 3-(Imidazol-4-yl)-2-oxopropyl phosphate + L-Glutamate (R03243, EC 2.6.1.9). Catalysed by histidinol-phosphate aminotransferase: BRX40_04170.
(8) L-Histidinol phosphate <=> L-Histidinol. L-Histidinol phosphate + H2O <=> L-Histidinol + Orthophosphate (R03013, EC 3.1.3.15). Catalysed by histidinol-phosphatase: BRX40_02950.
(9) L-Histidinol <=> L-Histidinal. L-Histidinol + NAD+ <=> L-Histidinal + NADH + H+ (R03012, EC 1.1.1.23). Catalysed by histidinol dehydrogenase: BRX40_06245, BRX40_08760.
(10) L-Histidinal <=> L-Histidine. L-Histidinal + H2O + NAD+ <=> L-Histidine + NADH + H+ (R01163, EC 1.1.1.23). Catalysed by histidinol dehydrogenase: BRX40_06245, BRX40_08760.

Lysine biosynthesis, succinyl-DAP pathway, aspartate => lysine (module M00016, complete in this genome)
(1) L-Aspartate <=> 4-Phospho-L-aspartate. ATP + L-Aspartate <=> ADP + 4-Phospho-L-aspartate (R00480, EC 2.7.2.4). Catalysed by aspartate kinase: BRX40_05055.
(2) 4-Phospho-L-aspartate <=> L-Aspartate 4-semialdehyde. L-Aspartate 4-semialdehyde + Orthophosphate + NADP+ <=> 4-Phospho-L-aspartate + NADPH + H+ (R02291, EC 1.2.1.11). Catalysed by aspartate-semialdehyde dehydrogenase: BRX40_16405.
(3) L-Aspartate 4-semialdehyde <=> (2S,4S)-4-Hydroxy-2,3,4,5-tetrahydrodipicolinate. L-Aspartate 4-semialdehyde + Pyruvate <=> (2S,4S)-4-Hydroxy-2,3,4,5-tetrahydrodipicolinate + H2O (R10147, EC 4.3.3.7). Catalysed by 4-hydroxy-tetrahydrodipicolinate synthase: BRX40_14460.
(4) (2S,4S)-4-Hydroxy-2,3,4,5-tetrahydrodipicolinate <=> 2,3,4,5-Tetrahydrodipicolinate. 2,3,4,5-Tetrahydrodipicolinate + NAD+ + H2O <=> (2S,4S)-4-Hydroxy-2,3,4,5-tetrahydrodipicolinate + NADH + H+ (R04198, EC 1.17.1.8). Catalysed by 4-hydroxy-tetrahydrodipicolinate reductase: BRX40_05185. Alternatively: 2,3,4,5-Tetrahydrodipicolinate + NADP+ + H2O <=> (2S,4S)-4-Hydroxy-2,3,4,5-tetrahydrodipicolinate + NADPH + H+ (R04199, EC 1.17.1.8). Catalysed by 4-hydroxy-tetrahydrodipicolinate reductase: BRX40_05185.
(5) 2,3,4,5-Tetrahydrodipicolinate <=> N-Succinyl-2-L-amino-6-oxoheptanedioate. Succinyl-CoA + 2,3,4,5-Tetrahydrodipicolinate + H2O <=> CoA + N-Succinyl-2-L-amino-6-oxoheptanedioate (R04365, EC 2.3.1.117). Catalysed by 2,3,4,5-tetrahydropyridine-2,6-dicarboxylate N-succinyltransferase: BRX40_08275.
(6) N-Succinyl-2-L-amino-6-oxoheptanedioate <=> N-Succinyl-LL-2,6-diaminoheptanedioate. N-Succinyl-LL-2,6-diaminoheptanedioate + 2-Oxoglutarate <=> N-Succinyl-2-L-amino-6-oxoheptanedioate + L-Glutamate (R04475, EC 2.6.1.17). Catalysed by acetylornithine/N-succinyldiaminopimelate aminotransferase: BRX40_15755, BRX40_20460; N-succinyldiaminopimelate aminotransferase: BRX40_07320.
(7) N-Succinyl-LL-2,6-diaminoheptanedioate <=> LL-2,6-Diaminoheptanedioate. N-Succinyl-LL-2,6-diaminoheptanedioate + H2O <=> Succinate + LL-2,6-Diaminoheptanedioate (R02734, EC 3.5.1.18). Catalysed by succinyl-diaminopimelate desuccinylase: BRX40_10835.
(8) LL-2,6-Diaminoheptanedioate <=> meso-2,6-Diaminoheptanedioate (R02735, EC 5.1.1.7). Catalysed by diaminopimelate epimerase: BRX40_04405.
(9) meso-2,6-Diaminoheptanedioate <=> L-Lysine. meso-2,6-Diaminoheptanedioate <=> L-Lysine + CO2 (R00451, EC 4.1.1.20). Catalysed by diaminopimelate decarboxylase: BRX40_03030, BRX40_15410.

Cobalamin biosynthesis, cobyrinate a,c-diamide => cobalamin (module M00122, complete in this genome)
(1) Cob(II)yrinate a,c diamide <=> Adenosyl cobyrinate a,c diamide. 2 ATP + 2 Cob(II)yrinate a,c diamide + [Reduced NADPH---hemoprotein reductase] <=> 2 Triphosphate + 2 Adenosyl cobyrinate a,c diamide + [Oxidized NADPH---hemoprotein reductase] (R12184, EC 2.5.1.17). Catalysed by cob(I)alamin adenosyltransferase: BRX40_05845; cob(I)alamin adenosyltransferase: BRX40_11710.
(2) Adenosyl cobyrinate a,c diamide <=> Adenosyl cobyrinate hexaamide. Adenosyl cobyrinate a,c diamide + 4 L-Glutamine + 4 ATP + 4 H2O <=> Adenosyl cobyrinate hexaamide + 4 L-Glutamate + 4 Orthophosphate + 4 ADP (R05225, EC 6.3.5.10). Catalysed by adenosylcobyric acid synthase: BRX40_11665.
(3) Adenosyl cobyrinate hexaamide <=> Adenosyl cobinamide. ATP + Adenosyl cobyrinate hexaamide + (R)-1-Aminopropan-2-ol <=> ADP + Orthophosphate + Adenosyl cobinamide (R07302, EC 6.3.1.10). Catalysed by cobalamin biosynthesis protein CobC: BRX40_11675; adenosylcobinamide-phosphate synthase: BRX40_11670.
(4) Adenosyl cobinamide <=> Adenosyl cobinamide phosphate. Adenosyl cobinamide + ATP <=> Adenosyl cobinamide phosphate + ADP (R05221, EC 2.7.1.156). Catalysed by adenosylcobinamide kinase / adenosylcobinamide-phosphate guanylyltransferase: BRX40_11660. Alternatively: Adenosyl cobinamide + GTP <=> Adenosyl cobinamide phosphate + GDP (R06558, EC 2.7.1.156). Catalysed by adenosylcobinamide kinase / adenosylcobinamide-phosphate guanylyltransferase: BRX40_11660.
Alternative to steps 3-4: Adenosyl cobyrinate hexaamide <=> Adenosyl cobinamide phosphate. Adenosyl cobyrinate hexaamide + D-1-Aminopropan-2-ol O-phosphate + ATP <=> Adenosyl cobinamide phosphate + ADP + Orthophosphate (R06529, EC 6.3.1.10). Catalysed by cobalamin biosynthesis protein CobC: BRX40_11675; adenosylcobinamide-phosphate synthase: BRX40_11670.
(5) Adenosyl cobinamide phosphate <=> Adenosine-GDP-cobinamide. Adenosyl cobinamide phosphate + GTP <=> Adenosine-GDP-cobinamide + Diphosphate (R05222, EC 2.7.7.62). Catalysed by adenosylcobinamide kinase / adenosylcobinamide-phosphate guanylyltransferase: BRX40_11660.
(6) New starting compound: Dimethylbenzimidazole <=> N1-(5-Phospho-alpha-D-ribosyl)-5,6-dimethylbenzimidazole. Nicotinate D-ribonucleotide + Dimethylbenzimidazole <=> Nicotinate + N1-(5-Phospho-alpha-D-ribosyl)-5,6-dimethylbenzimidazole + H+ (R04148, EC 2.4.2.21). Catalysed by nicotinate-nucleotide--dimethylbenzimidazole phosphoribosyltransferase: BRX40_11690.
(7) N1-(5-Phospho-alpha-D-ribosyl)-5,6-dimethylbenzimidazole <=> alpha-Ribazole. N1-(5-Phospho-alpha-D-ribosyl)-5,6-dimethylbenzimidazole + H2O <=> alpha-Ribazole + Orthophosphate (R04594, EC 3.1.3.73). Catalysed by alpha-ribazole phosphatase: BRX40_11685.
(8) Adenosine-GDP-cobinamide + alpha-Ribazole <=> Cobamide coenzyme. Cobamide coenzyme + GMP <=> Adenosine-GDP-cobinamide + alpha-Ribazole (R05223, EC 2.7.8.26). Catalysed by adenosylcobinamide-GDP ribazoletransferase: BRX40_11680.

Deoxyribonucleotide biosynthesis, ADP/GDP/CDP/UDP => dATP/dGTP/dCTP/dUTP (module M00053, complete in this genome)
(1) ADP <=> dADP. dADP + Thioredoxin disulfide + H2O <=> Thioredoxin + ADP (R02017, EC 1.17.4.1). Catalysed by ribonucleoside-diphosphate reductase alpha chain: BRX40_05475; ribonucleoside-diphosphate reductase beta chain: BRX40_05490.
(2) dADP <=> dATP. ATP + dADP <=> ADP + dATP (R01137, EC 2.7.4.6). Catalysed by nucleoside-diphosphate kinase: BRX40_10465.
(3) New starting compound: GDP <=> dGDP. dGDP + Thioredoxin disulfide + H2O <=> GDP + Thioredoxin (R02019, EC 1.17.4.1). Catalysed by ribonucleoside-diphosphate reductase alpha chain: BRX40_05475; ribonucleoside-diphosphate reductase beta chain: BRX40_05490.
(4) dGDP <=> dGTP. ATP + dGDP <=> ADP + dGTP (R01857, EC 2.7.4.6). Catalysed by nucleoside-diphosphate kinase: BRX40_10465.
(5) New starting compound: CDP <=> dCDP. dCDP + Thioredoxin disulfide + H2O <=> Thioredoxin + CDP (R02024, EC 1.17.4.1). Catalysed by ribonucleoside-diphosphate reductase alpha chain: BRX40_05475; ribonucleoside-diphosphate reductase beta chain: BRX40_05490.
(6) dCDP <=> dCTP. ATP + dCDP <=> ADP + dCTP (R02326, EC 2.7.4.6). Catalysed by nucleoside-diphosphate kinase: BRX40_10465.
(7) New starting compound: UDP <=> dUDP. dUDP + Thioredoxin disulfide + H2O <=> Thioredoxin + UDP (R02018, EC 1.17.4.1). Catalysed by ribonucleoside-diphosphate reductase alpha chain: BRX40_05475; ribonucleoside-diphosphate reductase beta chain: BRX40_05490.
(8) dUDP <=> dUTP. ATP + dUDP <=> ADP + dUTP (R02331, EC 2.7.4.6). Catalysed by nucleoside-diphosphate kinase: BRX40_10465.

Gluconeogenesis, oxaloacetate => fructose-6P (module M00003, complete in this genome)
(1) Oxaloacetate <=> Phosphoenolpyruvate. ATP + Oxaloacetate <=> ADP + Phosphoenolpyruvate + CO2 (R00341, EC 4.1.1.49). Catalysed by phosphoenolpyruvate carboxykinase (ATP): BRX40_10270.
(2) Phosphoenolpyruvate <=> 2-Phospho-D-glycerate. 2-Phospho-D-glycerate <=> Phosphoenolpyruvate + H2O (R00658, EC 4.2.1.11). Catalysed by enolase 1/2/3: BRX40_13185.
(3) 2-Phospho-D-glycerate <=> 3-Phospho-D-glycerate (R01518, EC 5.4.2.11). Catalysed by 2,3-bisphosphoglycerate-dependent phosphoglycerate mutase: gpmA (BRX40_20635), gpmA (BRX40_22225); 2,3-bisphosphoglycerate-dependent phosphoglycerate mutase: BRX40_22715.
(4) 3-Phospho-D-glycerate <=> 3-Phospho-D-glyceroyl phosphate. ATP + 3-Phospho-D-glycerate <=> ADP + 3-Phospho-D-glyceroyl phosphate (R01512, EC 2.7.2.3). Catalysed by phosphoglycerate kinase: BRX40_11185.
(5) 3-Phospho-D-glyceroyl phosphate <=> D-Glyceraldehyde 3-phosphate. D-Glyceraldehyde 3-phosphate + Orthophosphate + NAD+ <=> 3-Phospho-D-glyceroyl phosphate + NADH + H+ (R01061, EC 1.2.1.12). Catalysed by glyceraldehyde 3-phosphate dehydrogenase (phosphorylating): BRX40_11175.
(6) D-Glyceraldehyde 3-phosphate <=> Glycerone phosphate (R01015, EC 5.3.1.1). Catalysed by triosephosphate isomerase (TIM): BRX40_14670.
(7) Glycerone phosphate + D-Glyceraldehyde 3-phosphate <=> D-Fructose 1,6-bisphosphate. D-Fructose 1,6-bisphosphate <=> Glycerone phosphate + D-Glyceraldehyde 3-phosphate (R01068, EC 4.1.2.13). Catalysed by fructose-bisphosphate aldolase, class I: BRX40_11200.
(8) D-Fructose 1,6-bisphosphate <=> D-Fructose 6-phosphate. D-Fructose 1,6-bisphosphate + H2O <=> D-Fructose 6-phosphate + Orthophosphate (R00762, EC 3.1.3.11). Catalysed by fructose-1,6-bisphosphatase II / sedoheptulose-1,7-bisphosphatase: BRX40_01150.

PreQ1 biosynthesis, GTP => 7-Aminomethyl-7-deazaguanine (module M00988, complete in this genome)
(1) GTP <=> Formamidopyrimidine nucleoside triphosphate. Reaction R00428 (BRX40_18575), as in step 1 of module M00126.
(2) Formamidopyrimidine nucleoside triphosphate <=> 2,5-Diaminopyrimidine nucleoside triphosphate. Reaction R05046 (BRX40_18575), as in step 2 of module M00126.
(3) 2,5-Diaminopyrimidine nucleoside triphosphate <=> 2,5-Diamino-6-(5'-triphosphoryl-3',4'-trihydroxy-2'-oxopentyl)-amino-4-oxopyrimidine. Reaction R05048 (BRX40_18575), as in step 3 of module M00126.
(4) 2,5-Diamino-6-(5'-triphosphoryl-3',4'-trihydroxy-2'-oxopentyl)-amino-4-oxopyrimidine <=> 7,8-Dihydroneopterin 3'-triphosphate. Reaction R04639 (BRX40_18575), as in step 4 of module M00126.
(5) 7,8-Dihydroneopterin 3'-triphosphate <=> 6-Carboxy-5,6,7,8-tetrahydropterin. 7,8-Dihydroneopterin 3'-triphosphate + H2O <=> 6-Carboxy-5,6,7,8-tetrahydropterin + Acetaldehyde + Triphosphate (R09959, EC 4.1.2.50). Catalysed by 6-pyruvoyltetrahydropterin/6-carboxytetrahydropterin synthase: BRX40_06540.
(6) 6-Carboxy-5,6,7,8-tetrahydropterin <=> 7-Carboxy-7-carbaguanine. 6-Carboxy-5,6,7,8-tetrahydropterin <=> 7-Carboxy-7-carbaguanine + Ammonia (R10002, EC 4.3.99.3). Catalysed by 7-carboxy-7-deazaguanine synthase: BRX40_06545, BRX40_20435.
(7) 7-Carboxy-7-carbaguanine <=> 7-Cyano-7-carbaguanine. 2 ATP + Ammonia + 7-Carboxy-7-carbaguanine <=> 2 AMP + 2 Diphosphate + 7-Cyano-7-carbaguanine (R09978, EC 6.3.4.20). Catalysed by 7-cyano-7-deazaguanine synthase: BRX40_06535, BRX40_20440.
(8) 7-Cyano-7-carbaguanine <=> 7-Aminomethyl-7-carbaguanine. 7-Aminomethyl-7-carbaguanine + 2 NADP+ <=> 7-Cyano-7-carbaguanine + 2 NADPH + 2 H+ (R07605, EC 1.7.1.13). Catalysed by 7-cyano-7-deazaguanine reductase: BRX40_08195.

Shikimate pathway, phosphoenolpyruvate + erythrose-4P => chorismate (module M00022, complete in this genome)
(1) Phosphoenolpyruvate + D-Erythrose 4-phosphate <=> 2-Dehydro-3-deoxy-D-arabino-heptonate 7-phosphate. Phosphoenolpyruvate + D-Erythrose 4-phosphate + H2O <=> 2-Dehydro-3-deoxy-D-arabino-heptonate 7-phosphate + Orthophosphate (R01826, EC 2.5.1.54). Catalysed by 3-deoxy-7-phosphoheptulonate synthase: BRX40_14690.
(2) 2-Dehydro-3-deoxy-D-arabino-heptonate 7-phosphate <=> 3-Dehydroquinate. 2-Dehydro-3-deoxy-D-arabino-heptonate 7-phosphate <=> 3-Dehydroquinate + Orthophosphate (R03083, EC 4.2.3.4). Catalysed by 3-dehydroquinate synthase: BRX40_18670.
(3) 3-Dehydroquinate <=> 3-Dehydroshikimate. 3-Dehydroquinate <=> 3-Dehydroshikimate + H2O (R03084, EC 4.2.1.10). Catalysed by 3-dehydroquinate dehydratase II: BRX40_14850.
(4) 3-Dehydroshikimate <=> Shikimate. Shikimate + NADP+ <=> 3-Dehydroshikimate + NADPH + H+ (R02413, EC 1.1.1.25). Catalysed by shikimate dehydrogenase: BRX40_03655.
(5) Shikimate <=> Shikimate 3-phosphate. ATP + Shikimate <=> ADP + Shikimate 3-phosphate (R02412, EC 2.7.1.71). Catalysed by shikimate kinase: BRX40_18665.
(6) Shikimate 3-phosphate <=> 5-O-(1-Carboxyvinyl)-3-phosphoshikimate. Phosphoenolpyruvate + Shikimate 3-phosphate <=> Orthophosphate + 5-O-(1-Carboxyvinyl)-3-phosphoshikimate (R03460, EC 2.5.1.19). Catalysed by 3-phosphoshikimate 1-carboxyvinyltransferase: BRX40_14225.
(7) 5-O-(1-Carboxyvinyl)-3-phosphoshikimate <=> Chorismate. 5-O-(1-Carboxyvinyl)-3-phosphoshikimate <=> Chorismate + Orthophosphate (R01714, EC 4.2.3.5). Catalysed by chorismate synthase: BRX40_04790.

UDP-MurNAc biosynthesis, Fru-6P => UDP-MurNAc (module M00995, complete in this genome)
(1) D-Fructose 6-phosphate <=> D-Glucosamine 6-phosphate. L-Glutamine + D-Fructose 6-phosphate <=> L-Glutamate + D-Glucosamine 6-phosphate (R00768, EC 2.6.1.16). Catalysed by glutamine---fructose-6-phosphate transaminase (isomerizing): BRX40_06900, BRX40_18310.
(2) D-Glucosamine 6-phosphate <=> alpha-D-Glucosamine 1-phosphate. alpha-D-Glucosamine 1-phosphate <=> D-Glucosamine 6-phosphate (R02060, EC 5.4.2.10). Catalysed by phosphoglucosamine mutase: BRX40_02560.
(3) alpha-D-Glucosamine 1-phosphate <=> N-Acetyl-alpha-D-glucosamine 1-phosphate. Acetyl-CoA + alpha-D-Glucosamine 1-phosphate <=> CoA + N-Acetyl-alpha-D-glucosamine 1-phosphate (R05332, EC 2.3.1.157). Catalysed by bifunctional UDP-N-acetylglucosamine pyrophosphorylase / glucosamine-1-phosphate N-acetyltransferase: BRX40_18320.
(4) N-Acetyl-alpha-D-glucosamine 1-phosphate <=> UDP-N-acetyl-alpha-D-glucosamine. UTP + N-Acetyl-alpha-D-glucosamine 1-phosphate <=> Diphosphate + UDP-N-acetyl-alpha-D-glucosamine (R00416, EC 2.7.7.23). Catalysed by bifunctional UDP-N-acetylglucosamine pyrophosphorylase / glucosamine-1-phosphate N-acetyltransferase: BRX40_18320.
(5) UDP-N-acetyl-alpha-D-glucosamine <=> UDP-N-acetyl-3-(1-carboxyvinyl)-D-glucosamine. Phosphoenolpyruvate + UDP-N-acetyl-alpha-D-glucosamine <=> UDP-N-acetyl-3-(1-carboxyvinyl)-D-glucosamine + Orthophosphate (R00660, EC 2.5.1.7). Catalysed by UDP-N-acetylglucosamine 1-carboxyvinyltransferase: BRX40_08745.
(6) UDP-N-acetyl-3-(1-carboxyvinyl)-D-glucosamine <=> UDP-N-acetylmuramate. UDP-N-acetylmuramate + NAD+ <=> UDP-N-acetyl-3-(1-carboxyvinyl)-D-glucosamine + NADH + H+ (R03191, EC 1.3.1.98). Catalysed by UDP-N-acetylmuramate dehydrogenase: BRX40_19160. Alternatively: UDP-N-acetylmuramate + NADP+ <=> UDP-N-acetyl-3-(1-carboxyvinyl)-D-glucosamine + NADPH + H+ (R03192, EC 1.3.1.98). Catalysed by UDP-N-acetylmuramate dehydrogenase: BRX40_19160.

Tryptophan biosynthesis, chorismate => tryptophan (module M00023, complete in this genome)
(1) Chorismate <=> Anthranilate. Chorismate + Ammonia <=> Anthranilate + Pyruvate + H2O (R00985, EC 4.1.3.27). Catalysed by anthranilate synthase component I: BRX40_14680; anthranilate synthase component II: BRX40_10205. Alternatively: Chorismate + L-Glutamine <=> Anthranilate + Pyruvate + L-Glutamate (R00986, EC 4.1.3.27). Catalysed by anthranilate synthase component I: BRX40_14680; anthranilate synthase component II: BRX40_10205.
(2) Anthranilate <=> N-(5-Phospho-D-ribosyl)anthranilate. N-(5-Phospho-D-ribosyl)anthranilate + Diphosphate <=> Anthranilate + 5-Phospho-alpha-D-ribose 1-diphosphate (R01073, EC 2.4.2.18). Catalysed by anthranilate phosphoribosyltransferase: BRX40_10190.
(3) N-(5-Phospho-D-ribosyl)anthranilate <=> 1-(2-Carboxyphenylamino)-1-deoxy-D-ribulose 5-phosphate (R03509, EC 5.3.1.24). Catalysed by phosphoribosylanthranilate isomerase: BRX40_14580.
(4) 1-(2-Carboxyphenylamino)-1-deoxy-D-ribulose 5-phosphate <=> Indoleglycerol phosphate. 1-(2-Carboxyphenylamino)-1-deoxy-D-ribulose 5-phosphate <=> Indoleglycerol phosphate + CO2 + H2O (R03508, EC 4.1.1.48). Catalysed by indole-3-glycerol phosphate synthase: BRX40_10185.
(5) Indoleglycerol phosphate <=> L-Tryptophan. L-Serine + Indoleglycerol phosphate <=> L-Tryptophan + D-Glyceraldehyde 3-phosphate + H2O (R02722, EC 4.2.1.20). Catalysed by tryptophan synthase alpha chain: BRX40_14590; tryptophan synthase beta chain: BRX40_14585.

Ornithine biosynthesis, glutamate => ornithine (module M00028, complete in this genome)
(1) L-Glutamate <=> N-Acetyl-L-glutamate. Acetyl-CoA + L-Glutamate <=> CoA + N-Acetyl-L-glutamate (R00259, EC 2.3.1.1). Catalysed by glutamate N-acetyltransferase / amino-acid N-acetyltransferase: BRX40_16280.
(2) N-Acetyl-L-glutamate <=> N-Acetyl-L-glutamate 5-phosphate. ATP + N-Acetyl-L-glutamate <=> ADP + N-Acetyl-L-glutamate 5-phosphate (R02649, EC 2.7.2.8). Catalysed by acetylglutamate kinase: BRX40_05110.
(3) N-Acetyl-L-glutamate 5-phosphate <=> N-Acetyl-L-glutamate 5-semialdehyde. N-Acetyl-L-glutamate 5-semialdehyde + Orthophosphate + NADP+ <=> N-Acetyl-L-glutamate 5-phosphate + NADPH + H+ (R03443, EC 1.2.1.38). Catalysed by N-acetyl-gamma-glutamyl-phosphate reductase: BRX40_15150.
(4) N-Acetyl-L-glutamate 5-semialdehyde <=> N-Acetylornithine. N-Acetylornithine + 2-Oxoglutarate <=> N-Acetyl-L-glutamate 5-semialdehyde + L-Glutamate (R02283, EC 2.6.1.11). Catalysed by acetylornithine/N-succinyldiaminopimelate aminotransferase: BRX40_15755, BRX40_20460.
(5) N-Acetylornithine <=> L-Ornithine. N-Acetylornithine + H2O <=> Acetate + L-Ornithine (R00669, EC 3.5.1.16). Catalysed by acetylornithine deacetylase: BRX40_06745. Alternatively: N-Acetylornithine + L-Glutamate <=> L-Ornithine + N-Acetyl-L-glutamate (R02282, EC 2.3.1.35). Catalysed by glutamate N-acetyltransferase / amino-acid N-acetyltransferase: BRX40_16280.

Glyoxylate cycle (module M00012, complete in this genome)
(1) Acetyl-CoA + Oxaloacetate <=> Citrate. Reaction R00351 (BRX40_10130), as in step 1 of module M00009.
(2) Citrate <=> cis-Aconitate. Reaction R01325 (BRX40_20005), as in step 2 of module M00009.
(3) cis-Aconitate <=> Isocitrate. Reaction R01900 (BRX40_20005), as in step 2 of module M00009.
(4) Isocitrate <=> Glyoxylate. Isocitrate <=> Succinate + Glyoxylate (R00479, EC 4.1.3.1). Catalysed by isocitrate/methylisocitrate lyase: BRX40_02605.
(5) Acetyl-CoA + Glyoxylate <=> (S)-Malate. (S)-Malate + CoA <=> Acetyl-CoA + H2O + Glyoxylate (R00472, EC 2.3.3.9). Catalysed by malate synthase: BRX40_21550.
(6) (S)-Malate <=> Oxaloacetate. Reaction R00342 (BRX40_08475), as in step 10 of module M00009.

Threonine biosynthesis, aspartate => homoserine => threonine (module M00018, complete in this genome)
(1) L-Aspartate <=> 4-Phospho-L-aspartate. Reaction R00480 (BRX40_05055), as in step 1 of module M00016.
(2) 4-Phospho-L-aspartate <=> L-Aspartate 4-semialdehyde. Reaction R02291 (BRX40_16405), as in step 2 of module M00016.
(3) L-Aspartate 4-semialdehyde <=> L-Homoserine. L-Homoserine + NAD+ <=> L-Aspartate 4-semialdehyde + NADH + H+ (R01773, EC 1.1.1.3). Catalysed by homoserine dehydrogenase: BRX40_01140. Alternatively: L-Homoserine + NADP+ <=> L-Aspartate 4-semialdehyde + NADPH + H+ (R01775, EC 1.1.1.3). Catalysed by homoserine dehydrogenase: BRX40_01140.
(4) L-Homoserine <=> O-Phospho-L-homoserine. ATP + L-Homoserine <=> ADP + O-Phospho-L-homoserine (R01771, EC 2.7.1.39). Catalysed by homoserine kinase type II: BRX40_20215.
(5) O-Phospho-L-homoserine <=> L-Threonine. O-Phospho-L-homoserine + H2O <=> L-Threonine + Orthophosphate (R01466, EC 4.2.3.1). Catalysed by threonine synthase: BRX40_02780, BRX40_07185.

Lycopene biosynthesis, geranylgeranyl-PP => lycopene (module M00097, complete in this genome)
(1) Geranylgeranyl diphosphate <=> Prephytoene diphosphate. 2 Geranylgeranyl diphosphate <=> Diphosphate + Prephytoene diphosphate (R02065, EC 2.5.1.32). Catalysed by 15-cis-phytoene synthase: BRX40_04525, BRX40_13220.
(2) Prephytoene diphosphate <=> 15-cis-Phytoene. Prephytoene diphosphate <=> Diphosphate + 15-cis-Phytoene (R04218, EC 2.5.1.32). Catalysed by 15-cis-phytoene synthase: BRX40_04525, BRX40_13220.
(3) 15-cis-Phytoene <=> 15,9'-dicis-Phytofluene. Reaction R09653. No gene is listed for this step.
(4) 15,9'-dicis-Phytofluene <=> 9,15,9'-tricis-zeta-Carotene. Reaction R09654. No gene is listed for this step.
(5) 9,15,9'-tricis-zeta-Carotene <=> 9,9'-dicis-zeta-Carotene. Reaction R09655. No gene is listed for this step.
(6) 9,9'-dicis-zeta-Carotene <=> 7,9,9'-tricis-Neurosporene. Reaction R09656. No gene is listed for this step.
(7) 7,9,9'-tricis-Neurosporene <=> 7,9,7',9'-tetracis-Lycopene. Reaction R09658. No gene is listed for this step.
(8) 7,9,7',9'-tetracis-Lycopene <=> Lycopene. Reaction R07512. No gene is listed for this step.
(9) From the product of step 2: 15-cis-Phytoene <=> all-trans-Phytofluene. 15-cis-Phytoene + Acceptor <=> all-trans-Phytofluene + Reduced acceptor (R09692, EC 1.3.99.28, 1.3.99.29, 1.3.99.31). Catalysed by phytoene desaturase: BRX40_04535.
(10) all-trans-Phytofluene <=> all-trans-zeta-Carotene. all-trans-Phytofluene + Acceptor <=> all-trans-zeta-Carotene + Reduced acceptor (R04787, EC 1.3.99.28, 1.3.99.29, 1.3.99.31). Catalysed by phytoene desaturase: BRX40_04535.
(11) all-trans-zeta-Carotene <=> all-trans-Neurosporene. all-trans-zeta-Carotene + Reduced acceptor + Oxygen <=> all-trans-Neurosporene + 2 H2O + Acceptor (R04798, EC 1.3.99.26, 1.3.99.28, 1.3.99.31). Catalysed by phytoene desaturase: BRX40_04535.
(12) all-trans-Neurosporene <=> Lycopene. all-trans-Neurosporene + Reduced acceptor + Oxygen <=> Lycopene + Acceptor + 2 H2O (R04800, EC 1.3.99.26, 1.3.99.31). Catalysed by phytoene desaturase: BRX40_04535.

Pyrimidine deoxyribonucleotide biosynthesis, UDP => dTTP (module M00938, complete in this genome)
(1) UDP <=> dUDP. Reaction R02018 (BRX40_05475, BRX40_05490), as in step 7 of module M00053.
(2) dUDP <=> dUTP. Reaction R02331 (BRX40_10465), as in step 8 of module M00053.
(3) dUTP <=> dUMP. dUTP + H2O <=> dUMP + Diphosphate (R02100, EC 3.6.1.23). Catalysed by dUTP diphosphatase: BRX40_18725.
(4) dUMP <=> dTMP. dUMP + 5,10-Methylenetetrahydrofolate <=> Dihydrofolate + dTMP (R02101, EC 2.1.1.45). Catalysed by thymidylate synthase: BRX40_01215.
(5) dTMP <=> dTDP. ATP + dTMP <=> ADP + dTDP (R02094, EC 2.7.4.9). Catalysed by dTMP kinase: BRX40_14010.
(6) dTDP <=> dTTP. ATP + dTDP <=> ADP + dTTP (R02093, EC 2.7.4.6). Catalysed by nucleoside-diphosphate kinase: BRX40_10465.

Guanine ribonucleotide biosynthesis, IMP => GDP,GTP (module M00050, complete in this genome)
(1) IMP <=> Xanthosine 5'-phosphate. IMP + NAD+ + H2O <=> Xanthosine 5'-phosphate + NADH + H+ (R01130, EC 1.1.1.205). Catalysed by IMP dehydrogenase: BRX40_10370.
(2) Xanthosine 5'-phosphate <=> GMP. ATP + Xanthosine 5'-phosphate + Ammonia <=> AMP + Diphosphate + GMP (R01230, EC 6.3.5.2). Catalysed by GMP synthase (glutamine-hydrolysing): BRX40_07675, BRX40_14980. Alternatively: ATP + Xanthosine 5'-phosphate + L-Glutamine + H2O <=> AMP + Diphosphate + GMP + L-Glutamate (R01231, EC 6.3.5.2). Catalysed by GMP synthase (glutamine-hydrolysing): BRX40_07675, BRX40_14980.
(3) GMP <=> GDP. ATP + GMP <=> ADP + GDP (R00332, EC 2.7.4.8). Catalysed by guanylate kinase: BRX40_09615.
(4) GDP <=> GTP. ATP + GDP <=> ADP + GTP (R00330, EC 2.7.4.6). Catalysed by nucleoside-diphosphate kinase: BRX40_10465.

Pyrimidine ribonucleotide biosynthesis, UMP => UDP/UTP,CDP/CTP (module M00052, complete in this genome)
(1) UMP <=> UDP. ATP + UMP <=> ADP + UDP (R00158, EC 2.7.4.22). Catalysed by uridylate kinase: BRX40_14320.
(2) UDP <=> UTP. ATP + UDP <=> ADP + UTP (R00156, EC 2.7.4.6). Catalysed by nucleoside-diphosphate kinase: BRX40_10465.
(3) UTP <=> CTP. ATP + UTP + Ammonia <=> ADP + Orthophosphate + CTP (R00571, EC 6.3.4.2). Catalysed by CTP synthase: BRX40_15130. Alternatively: ATP + UTP + L-Glutamine + H2O <=> ADP + Orthophosphate + CTP + L-Glutamate (R00573, EC 6.3.4.2). Catalysed by CTP synthase: BRX40_15130.
(4) CTP <=> CDP. ATP + CDP <=> ADP + CTP (R00570, EC 2.7.4.6). Catalysed by nucleoside-diphosphate kinase: BRX40_10465.

Glucuronate degradation, glucuronate => pyruvate + glyceraldehyde-3P (module M00061, complete in this genome)
(1) D-Glucuronate <=> D-Fructuronate (R01482, EC 5.3.1.12). Catalysed by glucuronate isomerase: BRX40_05325, BRX40_21600.
(2) D-Fructuronate <=> D-Mannonate. D-Mannonate + NAD+ <=> D-Fructuronate + NADH + H+ (R02454, EC 1.1.1.57). Catalysed by fructuronate reductase: BRX40_21570.
(3) D-Mannonate <=> 2-Dehydro-3-deoxy-D-gluconate. D-Mannonate <=> 2-Dehydro-3-deoxy-D-gluconate + H2O (R05606, EC 4.2.1.8). Catalysed by mannonate dehydratase: BRX40_06965.
(4) 2-Dehydro-3-deoxy-D-gluconate <=> 2-Dehydro-3-deoxy-6-phospho-D-gluconate. ATP + 2-Dehydro-3-deoxy-D-gluconate <=> ADP + 2-Dehydro-3-deoxy-6-phospho-D-gluconate (R01541, EC 2.7.1.45). Catalysed by 2-dehydro-3-deoxygluconokinase: BRX40_21620.
(5) 2-Dehydro-3-deoxy-6-phospho-D-gluconate <=> Pyruvate + D-Glyceraldehyde 3-phosphate. 2-Dehydro-3-deoxy-6-phospho-D-gluconate <=> D-Glyceraldehyde 3-phosphate + Pyruvate (R05605, EC 4.1.2.14). Catalysed by 2-dehydro-3-deoxyphosphogluconate aldolase / (4S)-4-hydroxy-2-oxoglutarate aldolase: BRX40_15175.

Histidine degradation, histidine => N-formiminoglutamate => glutamate (module M00045, complete in this genome)
(1) L-Histidine <=> Urocanate. L-Histidine <=> Urocanate + Ammonia (R01168, EC 4.3.1.3). Catalysed by histidine ammonia-lyase: BRX40_16595.
